Pentose phosphate pathway in Helicobacter pylori Hp P 1
Subsystem of AGORA2 Helicobacter pylori Hp P 1, a genome-scale metabolic model of Helicobacter pylori Hp P 1, version 2.01. It holds 18 reactions and 14 genes.
Reactions are grouped by the subsystem they have in other AGORA2 strains.

- D-Arabinose ⇌ D-ribulose in the cytoplasm. arabinose isomerase (EC 5.3.1.3), no gene assigned.
- ATP + D-ribulose ⇌ ADP + H+ + D-ribulose 5-phosphate(2-) in the cytoplasm. D-ribulokinase (reversible) (EC 2.7.1.16, 2.7.1.47), encoded by AYS54_RS01505.
- D-ribulose 5-phosphate(2-) ⇌ D-xylulose 5-phosphate(2-) in the cytoplasm. Ribulose 5-Phosphate 3-Epimerase (EC 5.1.3.1), encoded by AYS54_RS07845 or WP_000861479.1.
- H+ + Thiamine diphosphate + D-xylulose 5-phosphate(2-) ⇌ alpha,beta-Dihydroxyethyl-ThDP + Glyceraldehyde 3-phosphate in the cytoplasm. D-xylulose-5-phosphate:thiamin diphosphate glycolaldehydetransferase, encoded by WP_001895129.1.
- Glyceraldehyde 3-phosphate + Sedoheptulose 7-phosphate ⇌ D-Erythrose 4-phosphate + D-Fructose 6-phosphate in the cytoplasm. Transaldolase (EC 2.2.1.2), encoded by 992072.3.24_41.peg.
- Sedoheptulose 1,7-bisphosphate ⇌ Dihydroxyacetone phosphate + D-Erythrose 4-phosphate in the cytoplasm. Sedoheptulose 1,7-bisphosphate D-glyceraldehyde-3-phosphate-lyase (EC 4.1.2.13), encoded by AYS54_RS01845.
- D-Erythrose 4-phosphate + D-xylulose 5-phosphate(2-) ⇌ D-Fructose 6-phosphate + Glyceraldehyde 3-phosphate in the cytoplasm. Transketolase (EC 2.2.1.1), encoded by 992072.3.591_42.peg.
- alpha-D-Ribose 5-phosphate + D-xylulose 5-phosphate(2-) ⇌ Glyceraldehyde 3-phosphate + Sedoheptulose 7-phosphate in the cytoplasm. Transketolase (EC 2.2.1.1), encoded by 992072.3.591_42.peg.
- beta-D-glucose 6-phosphate + NADP+ ⇌ 6-phospho-D-glucono-1,5-lactone + H+ + NADPH in the cytoplasm. beta-D-Glucose-6-phosphateNADP+ 1-oxoreductase (EC 1.1.1.49), encoded by 992072.3.1336_46.peg.
- D-Glucose 6-phosphate + NADP+ ⇌ 6-phospho-D-glucono-1,5-lactone + H+ + NADPH in the cytoplasm. Glucose 6-Phosphate Dehydrogenase (EC 1.1.1.363, 1.1.1.49), encoded by 992072.3.1336_46.peg.
- 6-phospho-D-glucono-1,5-lactone + H2O → 6-Phospho-D-gluconate + H+ in the cytoplasm. 6-Phosphogluconolactonase (EC 3.1.1.31), encoded by 992072.3.1337_31.peg.
- 6-Phospho-D-gluconate → 2-Dehydro-3-deoxy-D-gluconate 6-phosphate + H2O in the cytoplasm. 6-phosphogluconate dehydratase (EC 4.2.1.12), encoded by 992072.3.1335_2.peg.
- 2-Dehydro-3-deoxy-D-gluconate 6-phosphate → Glyceraldehyde 3-phosphate + Pyruvate in the cytoplasm. 2-dehydro-3-deoxy-phosphogluconate aldolase (EC 4.1.2.14), no gene assigned.
- D-glucose [periplasm] + H2O [periplasm] + Ubiquinone-8 [cytoplasm] → D-gluconate [periplasm] + H+ [periplasm] + Ubiquinol-8 [cytoplasm]. Glucose dehydrogenase (ubiquinone-8 as acceptor), periplasmatic, no gene assigned.
- ATP + D-gluconate → 6-Phospho-D-gluconate + ADP + H+ in the cytoplasm. gluconokinase (EC 2.7.1.12), no gene assigned.
- alpha-D-Ribose 1-phosphate ⇌ alpha-D-Ribose 5-phosphate in the cytoplasm. Phosphopentomutase (EC 5.4.2.-, 5.4.2.2, 5.4.2.7), encoded by AYS54_RS06855 or WP_001172153.1.
- ATP + alpha-D-Ribose 5-phosphate ⇌ AMP + H+ + 5-Phospho-alpha-D-ribose 1-diphosphate in the cytoplasm. Phosphoribosylpyrophosphate Synthetase (EC 2.7.6.1), encoded by AYS54_RS04645 or WP_001895255.1.
- 2-Deoxy-D-ribose 1-phosphate ⇌ 2-deoxy-D-ribose 5-phosphate(2-) in the cytoplasm. 2-Deoxy-D-Ribose 1-Phosphate 1, 5-Phosphomutase Ec:5.4.2.7, encoded by AYS54_RS06855 or WP_001172153.1.